One subsystem of AGORA2 Bacillus cereus 95, a genome-scale metabolic model of Bacillus cereus 95, version 2.01: 21 reactions and 49 genes.

1. aldehyde dehydrogenase (aminoacetaldehyde, nad[c]), EC 1.2.1.3
   Aminoacetaldehyde + Water + Nicotinamide adenine dinucleotide ⇌ Glycine + 2 proton + Nicotinamide adenine dinucleotide - reduced  (cytosol)
   Genes: WP_000116798.1 or WP_000080288.1 or WP_000716439.1 or BCERE0016_RS06545 or BCERE0016_RS17515

2. acetate kinase, EC 2.7.2.1
   Acetate + ATP ⇌ Acetyl phosphate + ADP  (cytosol)
   Genes: WP_000034580.1 or BCERE0016_RS21855

3. phosphotransacetylase, EC 2.3.1.8
   Acetyl-CoA + hydrogenphosphate ⇌ Acetyl phosphate + Coenzyme A  (cytosol)
   Genes: WP_000067215.1 or BCERE0016_RS26640

4. (R)-Acetoin racemase
   (R)-Acetoin ⇌ (S)-Acetoin  (cytosol)
   Genes: WP_000589966.1 or BCERE0016_RS18585

5. 2-Oxogluterate synthase, EC 1.2.4.2, 1.8.1.4, 2.3.1.61
   Carbon dioxide + Nicotinamide adenine dinucleotide - reduced + Succinyl-CoA → 2-Oxoglutarate + Coenzyme A + Nicotinamide adenine dinucleotide  (cytosol)
   Genes: BCERE0016_RS06330 or BCERE0016_RS06325

6. alcohol dehydrogenase (glycerol), EC 1.1.1.1
   D-Glyceraldehyde + proton + Nicotinamide adenine dinucleotide - reduced ⇌ Glycerol + Nicotinamide adenine dinucleotide  (cytosol)
   Genes: WP_000546077.1 or BCERE0016_RS27365 or WP_000644533.1 or BCERE0016_RS23335 or BCERE0016_RS11090 or WP_000437346.1 or WP_000645283.1 or WP_001158492.1

7. alcohol dehydrogenase (butanol), EC 1.1.1.-
   butanol + Nicotinamide adenine dinucleotide ⇌ Butanal + proton + Nicotinamide adenine dinucleotide - reduced  (cytosol)
   Genes: (BCERE0016_RS19285 or WP_001179101.1) and unknown gene

8. S lactate acetaldehyde lyase formate forming
   L-lactate → Acetaldehyde + Formate  (cytosol)
   Genes: BCERE0016_RS09320

9. acetaldehyde dehydrogenase (acetylating), EC 1.2.1.10
   Acetaldehyde + Coenzyme A + Nicotinamide adenine dinucleotide ⇌ Acetyl-CoA + proton + Nicotinamide adenine dinucleotide - reduced  (cytosol)
   Genes: BCERE0016_RS23335

10. Acetyl-CoA:carbon-dioxide ligase (ADP-forming), EC 6.4.1.2
   Acetyl-CoA + Carboxybiotin-carboxyl-carrier protein → Holocarboxylase (biotin covalent bound to Lys residue of apoC) + Malonyl-CoA  (cytosol)
   Genes: BCERE0016_RS22055 and BCERE0016_RS22060

11. D-Lactate Dehydrogenase, EC 1.1.1.28
   D-lactate + Nicotinamide adenine dinucleotide ⇌ proton + Nicotinamide adenine dinucleotide - reduced + Pyruvate  (cytosol)

12. 2-aceto-2-hydroxybutanoate synthase, EC 2.2.1.6
   2-Oxobutanoate + proton + Pyruvate → (S)-2-Aceto-2-hydroxybutanoate + Carbon dioxide  (cytosol)
   Genes: WP_000103501.1 or WP_000095858.1 or WP_000019906.1 or WP_000816367.1

13. pyruvate formate lyase, EC 2.3.1.54
   Coenzyme A + Pyruvate → Acetyl-CoA + Formate  (cytosol)
   Genes: BCERE0016_RS02320 or BCERE0016_RS02315

14. pyruvate decarboxylase, EC 4.1.1.1
   proton + Pyruvate → Acetaldehyde + Carbon dioxide  (cytosol)
   Genes: BCERE0016_RS12415 or BCERE0016_RS12415

15. L-Lactate dehydrogenase, irreversible
   2 Ferricytochrome c + L-lactate → 2 Ferrocytochrome C + 2 proton + Pyruvate  (cytosol)
   Genes: BCERE0016_RS09470 or WP_000715326.1 or BCERE0016_RS24040 or BCERE0016_RS25085 or WP_000820659.1 or WP_000715339.1

16. L-Lactate dehydrogenase (ubiquinone), EC 1.1.2.3
   L-lactate + Ubiquinone-8 → Pyruvate + Ubiquinol-8  (cytosol)
   Genes: WP_000820659.1 or BCERE0016_RS25085 or WP_000715339.1 or BCERE0016_RS09470 or WP_000715326.1 or BCERE0016_RS24040

17. L-Lactate dehydrogenase (menaquinone), EC 1.1.2.3
   L-lactate + Menaquinone 8 → Menaquinol 8 + Pyruvate  (cytosol)
   Genes: BCERE0016_RS09470 or WP_000715326.1 or BCERE0016_RS24040 or WP_000820659.1 or BCERE0016_RS25085 or WP_000715339.1

18. Malic Enzyme (NADP), EC 1.1.1.40
   L-malate + Nicotinamide adenine dinucleotide phosphate → Carbon dioxide + Nicotinamide adenine dinucleotide phosphate - reduced + Pyruvate  (cytosol)
   Genes: BCERE0016_RS22045 or BCERE0016_RS03000

19. Methylglyoxal Synthase, EC 4.2.3.3
   Dihydroxyacetone phosphate → methylglyoxal + hydrogenphosphate  (cytosol)
   Genes: WP_000684755.1 or BCERE0016_RS07815

20. Lactoylglutathione Lyase, EC 4.4.1.5
   Reduced glutathione + methylglyoxal → (R)-S-lactoylglutathionate(1-)  (cytosol)
   Genes: WP_003168681.1 or BCERE0016_RS04025 or BCERE0016_RS25980 or WP_000349666.1

21. Pyrophosphate:acetate phosphotransferase
   Acetate + Diphosphate → Acetyl phosphate + hydrogenphosphate  (cytosol)
   Genes: BCERE0016_RS01600 or WP_000113949.1

Genes: WP_000116798.1, WP_000080288.1, WP_000716439.1, BCERE0016_RS06545, BCERE0016_RS17515, BCERE0016_RS23335, BCERE0016_RS22055, BCERE0016_RS22060, WP_000103501.1, WP_000095858.1, WP_000019906.1, WP_000816367.1, WP_000034580.1, BCERE0016_RS21855, WP_000589966.1, BCERE0016_RS18585, BCERE0016_RS06330, BCERE0016_RS06325, WP_000546077.1, BCERE0016_RS27365, WP_000644533.1, BCERE0016_RS11090, WP_000437346.1, WP_000645283.1, WP_001158492.1, BCERE0016_RS19285, WP_001179101.1, BCERE0016_RS09320, WP_003168681.1, BCERE0016_RS04025, BCERE0016_RS25980, WP_000349666.1, BCERE0016_RS09470, WP_000715326.1, BCERE0016_RS24040, BCERE0016_RS25085, WP_000820659.1, WP_000715339.1, BCERE0016_RS22045, BCERE0016_RS03000, WP_000684755.1, BCERE0016_RS07815, BCERE0016_RS02320, BCERE0016_RS02315, BCERE0016_RS01600, WP_000113949.1, WP_000067215.1, BCERE0016_RS26640, BCERE0016_RS12415

Subsystem: Pyruvate metabolism